One subsystem of AGORA2 Clostridium indolis DSM 755, a genome-scale metabolic model of Clostridium indolis DSM 755, version 2.01: 4 reactions and 7 genes.

- H+ + Oxaloacetate → CO2 + Pyruvate in the cytosol. Oxaloacetate Decarboxylase (EC 1.1.1.38, 1.1.1.40, 4.1.1.-, 4.1.1.3), encoded by g.209340.CDS.6092 or (g.209340.CDS.6102 or g.209340.CDS.4538). KEGG R00219; MetaNetX MNXR102097.
- ATP + D-glycerate → 3-Phospho-D-glycerate + ADP + H+ in the cytosol. ATP:(R)-Glycerate 3-Phosphotransferase Ec:2.7.1.31, encoded by (g.209340.CDS.823 or g.209340.CDS.4583) or g.209340.CDS.4077. MetaNetX MNXR2756.
- Isocitrate + NADP+ ⇌ oxalatosuccinate(3-) + H+ + NADPH in the cytosol. Isocitrate:NADP+ Oxidoreductase (Decarboxylating) Ec:1.1.1.42, encoded by g.209340.CDS.3575. KEGG R01899; MetaNetX MNXR105340.
- oxalatosuccinate(3-) + H+ → 2-Oxoglutarate + CO2 in the cytosol. Oxalosuccinate:NADP+ Oxidoreductase (Decarboxylating) Ec:1.1.1.42, encoded by g.209340.CDS.3575. KEGG R00268; MetaNetX MNXR105305.

Genes: g.209340.CDS.6092, g.209340.CDS.6102, g.209340.CDS.4538, g.209340.CDS.3575, g.209340.CDS.823, g.209340.CDS.4583, g.209340.CDS.4077

Subsystem: Unassigned